One subsystem of EMBL GEMs Clostridium fimetarium DSM 9179, a genome-scale metabolic model of Clostridium fimetarium DSM 9179: 7 reactions and 4 genes.
The model file names no subsystems; reactions are grouped by the subsystem or pathway that their identifiers have in BiGG, VMH, KEGG or MetaCyc, so a group may be only a fragment of its pathway.

- L-Arabinose + H+ + NADPH ⇌ NADP+ + L Arabinitol in the cytosol. Arabinose reductase (EC 1.1.1.2, 1.1.1.21), encoded by WP_092452680.1.
- H2O + Cellobiose → 2 D-Glucose in the extracellular space. Beta glucosidase  cellobiose (EC 3.2.1.21, 3.2.1.74), encoded by WP_092456092.1.
- H2O + Alpha Methyl D glucoside → D-Glucose + Methanol in the extracellular space. Beta glucosidase  methyl alpha D glucoside (EC 3.2.1.21), encoded by WP_092456092.1.
- H2O + Beta Methylglucoside → D-Glucose + Methanol in the extracellular space. Beta glucosidase (EC 3.2.1.21), encoded by WP_092456092.1.
- 3 H2O + Alpha L Arabinan → 3 L-Arabinose in the extracellular space. Alpha N arabinofuranosidase, encoded by WP_092451479.1.
- 2-Methylcitrate ⇌ Methylisocitrate in the cytosol. Methyl cis aconitase, no gene assigned.
- H2O + Salicin 6-phosphate → D-Glucose 6-phosphate + 2 Hydroxymethyl phenol in the cytosol. Salicin 6 phosphate glucohydrolase (EC 3.2.1.86), encoded by WP_092450437.1.

Genes: WP_092452680.1, WP_092456092.1, WP_092451479.1, WP_092450437.1

Subsystem: Carbohydrates and related molecules